AGORA 1.03 Actinomyces viscosus C505: Galactose metabolism
Organism: Actinomyces viscosus C505
6 reactions and 7 genes.

reaction | equation | compartment | EC | gene rule | PMID
2-dehydro-3-deoxy-6-phosphogalactonate aldolase | 2-Dehydro-3-deoxy-D-galactonate 6-phosphate <=> Glyceraldehyde 3-phosphate + pyruvate | cytosol | 4.1.2.21, 4.1.2.55 | g.2332.peg.1773 | -
b-galactosidase | H2O + Lactose => D-Galactose + D-glucose | cytosol | 3.2.1.108, 3.2.1.23 | g.2332.peg.1668 or g.2332.peg.1668 | -
Galactokinase | ATP + D-Galactose => ADP + (2R,3R,4S,5R,6R)-3,4,5-trihydroxy-6-(hydroxymethyl)oxan-2-yl phosphate + H+ | cytosol | - | g.2332.peg.2299 or g.2332.peg.1484 | -
UDPglucose-Hexose-1-Phosphate Uridylyltransferase | (2R,3R,4S,5R,6R)-3,4,5-trihydroxy-6-(hydroxymethyl)oxan-2-yl phosphate + UDPglucose <=> D-Glucose 1-phosphate + UDP-D-galactose(2-) | cytosol | 2.7.7.12 | - | -
UTP-Glucose-1-Phosphate Uridylyltransferase | D-Glucose 1-phosphate + H+ + UTP <=> Diphosphate + UDPglucose | cytosol | - | g.2332.peg.581 | -
UDPglucose 4-Epimerase | UDPglucose <=> UDP-D-galactose(2-) | cytosol | 5.1.3.2 | g.2332.peg.1437 or g.2332.peg.2272 | -

Genes: g.2332.peg.1773, g.2332.peg.2299, g.2332.peg.1484, g.2332.peg.581, g.2332.peg.1668, g.2332.peg.1437, g.2332.peg.2272